Seed224308_1_SEED_model: B. subtilis (wbryant/incognito): Porphyrin and chlorophyll metabolism
Organism: an organism or community that the file does not name
21 reactions and 22 genes.
The model file names no subsystems; reactions are grouped by the subsystem or pathway that their identifiers have in BiGG, VMH, KEGG or MetaCyc, so a group may be only a fragment of its pathway.

reaction | equation | compartment | EC | gene rule | PMID
(S)-4-Amino-5-oxopentanoate 4,5-aminomutase | 5-Aminolevulinate ⇌ L-Glutamate1-semialdehyde | cytosol | 5.4.3.8 | Bsu2808 or Bsu0870 | -
L-glutamate-semialdehyde: NADP+ | H+ + L-Glutamyl-tRNA-Glu + NADPH ⇌ NADP + tRNA-Glu + L-Glutamate1-semialdehyde | cytosol | 1.2.1.70 | Bsu2813 | -
L-Glutamate:tRNA(Glu) ligase (AMP-forming) | H+ + ATP + tRNA-Glu + L-Glutamate → AMP + L-Glutamyl-tRNA-Glu + PPi | cytosol | 6.1.1.24 | Bsu0092 | -
cob(I)alamin adenosyltransferase | ATP + Cbl ⇌ Triphosphate + Calomide | cytosol | 2.5.1.17 | Bsu3312 | -
ATP:cob(I)yrinic acid-a,c-diamide Cobeta-adenosyltransferase | ATP + Cob(I)yrinate diamide ⇌ Adenosyl cobyrinate diamide + Triphosphate | cytosol | 2.5.1.17 | Bsu3312 | -
ATP:cobinamide Cobeta-adenosyltransferase | ATP + Cobinamide ⇌ Adenosyl cobinamide + Triphosphate | cytosol | 2.5.1.17 | Bsu3312 | -
adenosylcobinamide amidohydrolase | Adenosylcobyric acid + 1-Aminopropan-2-ol ⇌ H2O + Adenosyl cobinamide | cytosol | 3.5.1.90 | Bsu3313 | -
Uroporphyrinogen I carboxy-lyase | 4 H+ + UroporphyrinogenI ⇌ CoproporphyrinogenI + 4 CO2 | cytosol | 4.1.1.37 | Bsu1012 | -
5-Aminolevulinate hydro-lyase(adding 5-aminolevulinate and | 2 5-Aminolevulinate → H+ + 2 H2O + Porphobilinogen | cytosol | 4.2.1.24 | Bsu2809 | -
Porphobilinogen ammonia-lyase (polymerizing) | H2O + 4 Porphobilinogen → 4 NH3 + Hydroxymethylbilane | cytosol | 4.3.1.8 | Bsu2811 | -
Hydroxymethylbilane hydro-lyase(cyclizing) | Hydroxymethylbilane ⇌ UroporphyrinogenIII + H2O | cytosol | 4.2.1.75 | Bsu2810 or Bsu0329 | -
S-Adenosyl-L-methionine:uroporphyrin-III C-methyltransferase | UroporphyrinogenIII + 2 S-Adenosyl-L-methionine ⇌ 2 H+ + 2 S-Adenosyl-homocysteine + Precorrin 2 | cytosol | 2.1.1.107 | Bsu1563 or Bsu0329 | -
S-Adenosyl-L-methionine:uroporphyrin-III C-methyltransferase | NAD + Precorrin 2 ⇌ H+ + NADH + Sirohydrochlorin | cytosol | 1.3.1.76 | (Bsu1563 and Bsu1565) or Bsu0329 | -
S-Adenosyl-L-methionine:uroporphyrin-III C-methyltransferase | 2 H+ + Siroheme ⇌ Sirohydrochlorin + Fe2+ | cytosol | 4.99.1.4 | Bsu1564 | -
Protoporphyrin ferro-lyase | Fe2+ + Protoporphyrin ⇌ Heme + 2 H+ | cytosol | 4.99.1.1 | Bsu1013 | -
Heme O synthase | Heme + H2O + Farnesyldiphosphate ⇌ PPi + hemeO | cytosol | 2.5.1.- | Bsu1209 or Bsu1490 | -
Fe(II):oxygen oxidoreductase | 4 H+ + 4 Fe2+ + O2 ⇌ 4 fe3 + 2 H2O | cytosol | 1.16.3.1 | Bsu3060 or Bsu3295 | -
Uroporphyrinogen-III carboxy-lyase | UroporphyrinogenIII + 4 H+ ⇌ CoproporphyrinogenIII + 4 CO2 | cytosol | 4.1.1.37 | Bsu1012 | -
Coproporphyrinogen:oxygen oxidoreductase(decarboxylating) | 2 H+ + CoproporphyrinogenIII + O2 ⇌ 2 H2O + 2 CO2 + ProtoporphyrinogenIX | cytosol | 1.3.3.3 | Bsu2546 | -
coproporphyrinogen-III:S-adenosyl-L-methionine | CoproporphyrinogenIII + 2 S-Adenosyl-L-methionine ⇌ 2 5'-Deoxyadenosine + 2 L-Methionine + 2 CO2 + ProtoporphyrinogenIX | cytosol | 1.3.99.22 | Bsu0984 | -
Protoporphyrinogen-IX:oxygen oxidoreductase | 3 O2 + 2 ProtoporphyrinogenIX ⇌ 6 H2O + 2 Protoporphyrin | cytosol | 1.3.3.4 | Bsu1014 | -